Generated by homology with MetaCyc database (JunGeng/Microbiota-D3): anhydromuropeptides recycling I
Organism: Oribacterium sinus F0268
3 reactions and 3 genes.

1. phosphoglucosamine mutase (5.4.2.10-RXN), EC 5.4.2.10
   D-Glucosamine phosphate ⇌ alpha-D-glucosamine 1-phosphate  (system)
   Genes: WP_007155817.1

2. UDP-N-acetylglucosamine 1-carboxyvinyltransferase;UDP-N-acetylglucosamine enolpyruvyl transferase (UDPNACETYLGLUCOSAMENOLPYRTRANS-RXN), EC 2.5.1.7
   phosphoenolpyruvate + UDP-N-acetyl-alpha-D-glucosamine → phosphate + UDP-N-acetyl-alpha-D-glucosamine-enolpyruvate  (system)
   Genes: WP_007157416.1

3. UDP-N-acetylenolpyruvylglucosamine reductase;UDP-N-acetylenolpyruvoylglucosamine reductase (UDPNACETYLMURAMATEDEHYDROG-RXN), EC 1.3.1.98
   NADPH + H+ + UDP-N-acetyl-alpha-D-glucosamine-enolpyruvate → NADP+ + UDP-N-acetyl-alpha-D-muramate  (system)
   Genes: WP_007156653.1

Genes: WP_007155817.1, WP_007156653.1, WP_007157416.1